One subsystem of EMBL GEMs Prevotella oris DSM 18711 JCM 12252, a genome-scale metabolic model of Prevotella oris DSM 18711 JCM 12252: 20 reactions and 10 genes.
The model file names no subsystems; reactions are grouped by the subsystem or pathway that their identifiers have in BiGG, VMH, KEGG or MetaCyc, so a group may be only a fragment of its pathway.

1. 3-deoxy -D-manno-octulosonic -acid 8-phosphate synthase, EC 2.5.1.55
   D-Arabinose 5-phosphate + H2O + Phosphoenolpyruvate → 3-Deoxy-D-manno-octulosonate 8-phosphate + Phosphate  (cytosol)
   Genes: kdsA [WP_018919249_1]

2. 3-deoxy-manno-octulosonate-8-phosphatase, EC 3.1.3.45
   H2O + 3-Deoxy-D-manno-octulosonate 8-phosphate → 3-Deoxy-D-manno-2-octulosonate + Phosphate  (cytosol)
   Genes: EL210_RS07570 [WP_025879820_1]

3. 3-deoxy-manno-octulosonate cytidylyltransferase, EC 2.7.7.38
   CTP + 3-Deoxy-D-manno-2-octulosonate → CMP-3-deoxy-D-manno-octulosonate + Diphosphate  (cytosol)
   Genes: kdsB [WP_018920860_1]

4. 3-deoxy-D-manno-octulosonic acid transferase, EC 2.4.99.12
   CMP-3-deoxy-D-manno-octulosonate + 2,3,2'3'-Tetrakis(beta-hydroxymyristoyl)-D-glucosaminyl-1,6-beta-D-glucosamine 1,4'-bisphosphate → CMP + H+ + KDO-lipid IV(A)  (cytosol)
   Genes: EL210_RS12050 [WP_025879704_1]

5. 3-deoxy-D-manno-octulosonic acid transferase, EC 2.4.99.13
   CMP-3-deoxy-D-manno-octulosonate + KDO-lipid IV(A) → CMP + H+ + KDO(2)-lipid IV(A)  (cytosol)
   Genes: EL210_RS12050 [WP_025879704_1]

6. Endotoxin Synthesis (lauroyl transferase), EC 2.3.1.241
   Dodecanoyl-ACP (n-C12:0ACP) + KDO(2)-lipid IV(A) → Acyl carrier protein + KDO(2)-lipid IV(A) with laurate  (cytosol)

7. UDP-N-acetylglucosamine acyltransferase, EC 2.3.1.129
   (R)-3-Hydroxytetradecanoyl-[acyl-carrier protein] + UDP-N-acetyl-D-glucosamine ⇌ Acyl carrier protein + UDP-3-O-(3-hydroxytetradecanoyl)-N-acetylglucosamine  (cytosol)
   Genes: lpxA [WP_004376166_1] or lpxA [WP_018920469_1] or (EL210_RS02745 [WP_004373076_1] and lpxA [WP_004376166_1])

8. UDP-3-O-acetylglucosamine deacetylase, EC 3.5.1.108
   H2O + UDP-3-O-(3-hydroxytetradecanoyl)-N-acetylglucosamine → Acetate + UDP-3-O-(3-hydroxytetradecanoyl)-D-glucosamine  (cytosol)

9. UDP-3-O-(3-hydroxymyristoyl)glucosamine acyltransferase, EC 2.3.1.191
   (R)-3-Hydroxytetradecanoyl-[acyl-carrier protein] + UDP-3-O-(3-hydroxytetradecanoyl)-D-glucosamine → Acyl carrier protein + H+ + UDP-2,3-bis(3-hydroxytetradecanoyl)glucosamine  (cytosol)

10. Lipid A disaccaride synthase, EC 2.4.1.182
   2,3-Bis(3-hydroxytetradecanoyl)-beta-D-glucosaminyl 1-phosphate + UDP-2,3-bis(3-hydroxytetradecanoyl)glucosamine → H+ + Lipid A Disaccharide + UDP  (cytosol)
   Genes: lpxB [WP_018919332_1]

11. Tetraacyldisaccharide 4'kinase, EC 2.7.1.130
   ATP + Lipid A Disaccharide → ADP + H+ + 2,3,2'3'-Tetrakis(beta-hydroxymyristoyl)-D-glucosaminyl-1,6-beta-D-glucosamine 1,4'-bisphosphate  (cytosol)

12. UDP-sugar hydrolase, EC 3.6.1.54
   H2O + UDP-2,3-bis(3-hydroxytetradecanoyl)glucosamine → 2 H+ + 2,3-Bis(3-hydroxytetradecanoyl)-beta-D-glucosaminyl 1-phosphate + UMP  (cytosol)
   Genes: EL210_RS12340 [WP_004378022_1]

13. Endotoxin Synthesis (myristoyl transferase), EC 2.3.1.243
   KDO(2)-lipid IV(A) with laurate + Myristoyl-ACP (n-C14:0ACP) → Acyl carrier protein + KDO(2)-lipid (A)  (cytosol)

14. Lipid A transport via ABC system (periplasm)
   ATP [cytosol] + H2O [cytosol] + KDO(2)-lipid (A) [cytosol] → ADP [cytosol] + H+ [cytosol] + Phosphate [cytosol] + KDO(2)-lipid (A) [periplasm]
   Genes: EL210_RS02675 [WP_018921140_1]

15. Phosphoethanolamine transferase (c-C16:1)
   KDO(2)-lipid (A) + Phosphatidylethanolamine (dihexadec-9enoyl, n-C16:1) → 1,2-Diacyl-sn-glycerol (dihexadec-9-enoyl, n-C16:1) + Phosphoethanolamine KDO(2)-lipid (A)  (periplasm)
   Genes: WP_018920270.1

16. Phosphoethanolamine lipid A transport via vector (periplasm to extracellular)
   Phosphoethanolamine KDO(2)-lipid (A) [periplasm] → Phosphoethanolamine KDO(2)-lipid (A) [extracellular space]

17. Endotoxin Synthesis (palmitoleoyl ACP)
   Cis-hexadec-9-enoyl-[acyl-carrier protein] (n-C16:1) + KDO(2)-lipid IV(A) → Acyl carrier protein + KDO(2)-lipid IV(A) with palmitoleoyl  (cytosol)

18. Endotoxin Synthesis (myristoyl transferase)
   KDO(2)-lipid IV(A) with palmitoleoyl + Myristoyl-ACP (n-C14:0ACP) → Acyl carrier protein + Cold adapted KDO(2)-lipid (A)  (cytosol)

19. Lipid (cold) A transport via ABC system (periplasm)
   ATP [cytosol] + H2O [cytosol] + Cold adapted KDO(2)-lipid (A) [cytosol] → ADP [cytosol] + H+ [cytosol] + Phosphate [cytosol] + Cold adapted KDO(2)-lipid (A) [periplasm]
   Genes: EL210_RS02675 [WP_018921140_1]

20. Cold lipid A transport via vector (periplasm to extracellular)
   Cold adapted KDO(2)-lipid (A) [periplasm] → Cold adapted KDO(2)-lipid (A) [extracellular space]

Subsystem: Lipopolysaccharide Biosynthesis / Recycling